A KEGG organism pathway
Organism: Streptomyces lydicus 103 (Prokaryotes > Bacteria > Actinomycetota > Streptomyces)
Derived from the reference map by orthology, which does not show that the pathway is active here.

Reaction sequence 1
1. Pyruvate + Thiamin diphosphate => 2-(alpha-Hydroxyethyl)thiamine diphosphate. Pyruvate + Thiamin diphosphate <=> 2-(alpha-Hydroxyethyl)thiamine diphosphate + CO2 (R00014, EC 1.2.4.1). Catalysed by pyruvate dehydrogenase E1 component: SL103_07045, SL103_08365.
2. 2-(alpha-Hydroxyethyl)thiamine diphosphate + Enzyme N6-(lipoyl)lysine <=> [Dihydrolipoyllysine-residue acetyltransferase] S-acetyldihydrolipoyllysine + Thiamin diphosphate (R03270, EC 1.2.4.1). Catalysed by pyruvate dehydrogenase E1 component: SL103_07045, SL103_08365.
3. [Dihydrolipoyllysine-residue acetyltransferase] S-acetyldihydrolipoyllysine => Acetyl-CoA + Enzyme N6-(dihydrolipoyl)lysine. Acetyl-CoA + Enzyme N6-(dihydrolipoyl)lysine <=> CoA + [Dihydrolipoyllysine-residue acetyltransferase] S-acetyldihydrolipoyllysine (R02569, EC 2.3.1.12). Catalysed by pyruvate dehydrogenase E2 component (dihydrolipoyllysine-residue acetyltransferase): SL103_08375.
  Alternative to steps 1-3: Pyruvate => Acetyl-CoA. Pyruvate + CoA + NAD+ <=> Acetyl-CoA + CO2 + NADH + H+ (R00209, EC 1.2.1.104). Catalysed by pyruvate dehydrogenase E1 component: SL103_07045, SL103_08365; dihydrolipoyl dehydrogenase: SL103_08380; pyruvate dehydrogenase E2 component (dihydrolipoyllysine-residue acetyltransferase): SL103_08375.
4. Enzyme N6-(dihydrolipoyl)lysine <=> Enzyme N6-(lipoyl)lysine. Enzyme N6-(dihydrolipoyl)lysine + NAD+ <=> Enzyme N6-(lipoyl)lysine + NADH + H+ (R07618, EC 1.8.1.4). Catalysed by dihydrolipoyl dehydrogenase: SL103_08380.

Reaction sequence 2
1. Octanoyl-[acp] => [Lipoyl-carrier protein E2]-N6-octanoyl-L-lysine. Octanoyl-[acp] + Lipoyl-carrier protein E2 <=> [Lipoyl-carrier protein E2]-N6-octanoyl-L-lysine + Acyl-carrier protein (R12427, EC 2.3.1.181). Catalysed by lipoyl(octanoyl) transferase: SL103_08325.
2. [Lipoyl-carrier protein E2]-N6-octanoyl-L-lysine => Enzyme N6-(dihydrolipoyl)lysine. [Lipoyl-carrier protein E2]-N6-octanoyl-L-lysine + [Fe-S] cluster scaffold protein carrying a [4Fe-4S]2+ cluster + 2 S-Adenosyl-L-methionine + 2 Reduced [2Fe-2S] ferredoxin + 8 H+ <=> Enzyme N6-(dihydrolipoyl)lysine + [Fe-S] cluster scaffold protein + 2 Hydrogen sulfide + 4 Fe2+ + 2 L-Methionine + 2 5'-Deoxyadenosine + 2 Oxidized [2Fe-2S] ferredoxin (R12423, EC 2.8.1.8). Catalysed by lipoyl synthase: SL103_08320.
3. From the substrate of step 1: Octanoyl-[acp] => [Glycine cleavage system H]-N6-octanoyl-L-lysine. Octanoyl-[acp] + Glycine cleavage system H <=> [Glycine cleavage system H]-N6-octanoyl-L-lysine + Acyl-carrier protein (R12428, EC 2.3.1.181). Catalysed by lipoyl(octanoyl) transferase: SL103_08325.
4. [Glycine cleavage system H]-N6-octanoyl-L-lysine => Dihydrolipoylprotein. [Glycine cleavage system H]-N6-octanoyl-L-lysine + [Fe-S] cluster scaffold protein carrying a [4Fe-4S]2+ cluster + 2 S-Adenosyl-L-methionine + 2 Reduced [2Fe-2S] ferredoxin + 8 H+ <=> Dihydrolipoylprotein + [Fe-S] cluster scaffold protein + 2 Hydrogen sulfide + 4 Fe2+ + 2 L-Methionine + 2 5'-Deoxyadenosine + 2 Oxidized [2Fe-2S] ferredoxin (R12424, EC 2.8.1.8). Catalysed by lipoyl synthase: SL103_08320.

Reaction sequence 3
1. Glycine + Lipoylprotein <=> [Protein]-S8-aminomethyldihydrolipoyllysine + CO2 (R03425, EC 1.4.4.2). Catalysed by glycine cleavage system P protein (glycine dehydrogenase): SL103_13790.
2. [Protein]-S8-aminomethyldihydrolipoyllysine + Tetrahydrofolate <=> Dihydrolipoylprotein + 5,10-Methylenetetrahydrofolate + Ammonia (R04125, EC 2.1.2.10). Catalysed by glycine cleavage system T protein (aminomethyltransferase): SL103_28555.
3. Dihydrolipoylprotein <=> Lipoylprotein. Dihydrolipoylprotein + NAD+ <=> Lipoylprotein + NADH + H+ (R03815, EC 1.8.1.4). Catalysed by dihydrolipoyl dehydrogenase: SL103_08380.
4. From the substrate of step 2: Glycine + Tetrahydrofolate => Ammonia + 5,10-Methylenetetrahydrofolate. Glycine + Tetrahydrofolate + NAD+ <=> 5,10-Methylenetetrahydrofolate + Ammonia + CO2 + NADH + H+ (R01221, EC 1.4.1.27). Catalysed by glycine cleavage system P protein (glycine dehydrogenase): SL103_13790; dihydrolipoyl dehydrogenase: SL103_08380; glycine cleavage system T protein (aminomethyltransferase): SL103_28555; glycine cleavage system H protein: SL103_28560.

Further reactions
  Links Enzyme N6-(dihydrolipoyl)lysine + 2-Methylpropanoyl-CoA and [Dihydrolipoyllysine-residue (2-methylpropanoyl)transferase] S-(2-methylpropanoyl)dihydrolipoyllysine. 2-Methylpropanoyl-CoA + Enzyme N6-(dihydrolipoyl)lysine <=> CoA + [Dihydrolipoyllysine-residue (2-methylpropanoyl)transferase] S-(2-methylpropanoyl)dihydrolipoyllysine (R02662, EC 2.3.1.168). Catalysed by 2-oxoisovalerate dehydrogenase E2 component (dihydrolipoyl transacylase): SL103_00275, SL103_00345.
  Links Enzyme N6-(dihydrolipoyl)lysine + (S)-2-Methylbutanoyl-CoA and [Dihydrolipoyllysine-residue (2-methylpropanoyl)transferase] S-(2-methylbutanoyl)dihydrolipoyllysine. (S)-2-Methylbutanoyl-CoA + Enzyme N6-(dihydrolipoyl)lysine <=> CoA + [Dihydrolipoyllysine-residue (2-methylpropanoyl)transferase] S-(2-methylbutanoyl)dihydrolipoyllysine (R03174, EC 2.3.1.168). Catalysed by 2-oxoisovalerate dehydrogenase E2 component (dihydrolipoyl transacylase): SL103_00275, SL103_00345.
  Links Enzyme N6-(dihydrolipoyl)lysine + 3-Methylbutanoyl-CoA and [Dihydrolipoyllysine-residue (2-methylpropanoyl)transferase] S-(3-methylbutanoyl)dihydrolipoyllysine. 3-Methylbutanoyl-CoA + Enzyme N6-(dihydrolipoyl)lysine <=> CoA + [Dihydrolipoyllysine-residue (2-methylpropanoyl)transferase] S-(3-methylbutanoyl)dihydrolipoyllysine (R04097, EC 2.3.1.168). Catalysed by 2-oxoisovalerate dehydrogenase E2 component (dihydrolipoyl transacylase): SL103_00275, SL103_00345.
  2-Oxoglutarate + Thiamin diphosphate => 3-Carboxy-1-hydroxypropyl-ThPP. 2-Oxoglutarate + Thiamin diphosphate <=> 3-Carboxy-1-hydroxypropyl-ThPP + CO2 (R00621, EC 1.2.4.2). Catalysed by multifunctional 2-oxoglutarate metabolism enzyme: kgd (SL103_29315).
  3-Carboxy-1-hydroxypropyl-ThPP + Enzyme N6-(lipoyl)lysine <=> [Dihydrolipoyllysine-residue succinyltransferase] S-succinyldihydrolipoyllysine + Thiamin diphosphate (R03316, EC 1.2.4.2). Catalysed by multifunctional 2-oxoglutarate metabolism enzyme: kgd.
  Links Thiamin diphosphate + 3-Methyl-2-oxobutanoic acid and 2-Methyl-1-hydroxypropyl-ThPP. 3-Methyl-2-oxobutanoic acid + Thiamin diphosphate <=> 2-Methyl-1-hydroxypropyl-ThPP + CO2 (R07599, EC 1.2.4.4). Catalysed by 2-oxoisovalerate dehydrogenase E1 component subunit alpha: SL103_00265, SL103_00335; 2-oxoisovalerate dehydrogenase E1 component subunit beta: SL103_00270, SL103_00340.
  Links 2-Methyl-1-hydroxypropyl-ThPP + Enzyme N6-(lipoyl)lysine and Thiamin diphosphate + [Dihydrolipoyllysine-residue (2-methylpropanoyl)transferase] S-(2-methylpropanoyl)dihydrolipoyllysine. 2-Methyl-1-hydroxypropyl-ThPP + Enzyme N6-(lipoyl)lysine <=> [Dihydrolipoyllysine-residue (2-methylpropanoyl)transferase] S-(2-methylpropanoyl)dihydrolipoyllysine + Thiamin diphosphate (R07600, EC 1.2.4.4). Catalysed by 2-oxoisovalerate dehydrogenase E1 component subunit alpha: SL103_00265, SL103_00335; 2-oxoisovalerate dehydrogenase E1 component subunit beta: SL103_00270, SL103_00340.
  Links Thiamin diphosphate + 4-Methyl-2-oxopentanoate and 3-Methyl-1-hydroxybutyl-ThPP. 4-Methyl-2-oxopentanoate + Thiamin diphosphate <=> 3-Methyl-1-hydroxybutyl-ThPP + CO2 (R07601, EC 1.2.4.4). Catalysed by 2-oxoisovalerate dehydrogenase E1 component subunit alpha: SL103_00265, SL103_00335; 2-oxoisovalerate dehydrogenase E1 component subunit beta: SL103_00270, SL103_00340.
  Links 3-Methyl-1-hydroxybutyl-ThPP + Enzyme N6-(lipoyl)lysine and Thiamin diphosphate + [Dihydrolipoyllysine-residue (2-methylpropanoyl)transferase] S-(3-methylbutanoyl)dihydrolipoyllysine. 3-Methyl-1-hydroxybutyl-ThPP + Enzyme N6-(lipoyl)lysine <=> [Dihydrolipoyllysine-residue (2-methylpropanoyl)transferase] S-(3-methylbutanoyl)dihydrolipoyllysine + Thiamin diphosphate (R07602, EC 1.2.4.4). Catalysed by 2-oxoisovalerate dehydrogenase E1 component subunit alpha: SL103_00265, SL103_00335; 2-oxoisovalerate dehydrogenase E1 component subunit beta: SL103_00270, SL103_00340.
  Links Thiamin diphosphate + (S)-3-Methyl-2-oxopentanoic acid and 2-Methyl-1-hydroxybutyl-ThPP. (S)-3-Methyl-2-oxopentanoic acid + Thiamin diphosphate <=> 2-Methyl-1-hydroxybutyl-ThPP + CO2 (R07603, EC 1.2.4.4). Catalysed by 2-oxoisovalerate dehydrogenase E1 component subunit alpha: SL103_00265, SL103_00335; 2-oxoisovalerate dehydrogenase E1 component subunit beta: SL103_00270, SL103_00340.
  Links 2-Methyl-1-hydroxybutyl-ThPP + Enzyme N6-(lipoyl)lysine and Thiamin diphosphate + [Dihydrolipoyllysine-residue (2-methylpropanoyl)transferase] S-(2-methylbutanoyl)dihydrolipoyllysine. 2-Methyl-1-hydroxybutyl-ThPP + Enzyme N6-(lipoyl)lysine <=> [Dihydrolipoyllysine-residue (2-methylpropanoyl)transferase] S-(2-methylbutanoyl)dihydrolipoyllysine + Thiamin diphosphate (R07604, EC 1.2.4.4). Catalysed by 2-oxoisovalerate dehydrogenase E1 component subunit alpha: SL103_00265, SL103_00335; 2-oxoisovalerate dehydrogenase E1 component subunit beta: SL103_00270, SL103_00340.
  [Dihydrolipoyllysine-residue succinyltransferase] S-succinyldihydrolipoyllysine => Succinyl-CoA + Enzyme N6-(dihydrolipoyl)lysine. Succinyl-CoA + Enzyme N6-(dihydrolipoyl)lysine <=> CoA + [Dihydrolipoyllysine-residue succinyltransferase] S-succinyldihydrolipoyllysine (R02570, EC 2.3.1.61). Catalysed by multifunctional 2-oxoglutarate metabolism enzyme: kgd.

Compounds on the reference map, across all species
CO2; Ammonia; Pyruvate; Acetyl-CoA; 2-Oxoglutarate; Glycine; Thiamin diphosphate; Succinyl-CoA; Tetrahydrofolate; 3-Methyl-2-oxobutanoic acid; 5,10-Methylenetetrahydrofolate; 4-Methyl-2-oxopentanoate; 2-Oxoadipate; Glutaryl-CoA; 2-Methylpropanoyl-CoA; (S)-3-Methyl-2-oxopentanoic acid; [Protein]-S8-aminomethyldihydrolipoyllysine; Octanoyl-CoA; Lipoylprotein; Dihydrolipoate; 3-Methylbutanoyl-CoA; Dihydrolipoylprotein; 2-(alpha-Hydroxyethyl)thiamine diphosphate; 3-Carboxy-1-hydroxypropyl-ThPP; Octanoyl-[acp]; [Dihydrolipoyllysine-residue succinyltransferase] S-glutaryldihydrolipoyllysine; Octanoic acid; Enzyme N6-(lipoyl)lysine; Enzyme N6-(dihydrolipoyl)lysine; 3-Methyl-1-hydroxybutyl-ThPP; [Dihydrolipoyllysine-residue (2-methylpropanoyl)transferase] S-(3-methylbutanoyl)dihydrolipoyllysine; 2-Methyl-1-hydroxypropyl-ThPP; [Dihydrolipoyllysine-residue (2-methylpropanoyl)transferase] S-(2-methylpropanoyl)dihydrolipoyllysine; 2-Methyl-1-hydroxybutyl-ThPP; [Dihydrolipoyllysine-residue (2-methylpropanoyl)transferase] S-(2-methylbutanoyl)dihydrolipoyllysine; (S)-2-Methylbutanoyl-CoA; Lipoyl-AMP; (R)-Lipoate; [Dihydrolipoyllysine-residue succinyltransferase] S-succinyldihydrolipoyllysine; [Dihydrolipoyllysine-residue acetyltransferase] S-acetyldihydrolipoyllysine; [Glycine cleavage system H]-N6-octanoyl-L-lysine; [Lipoyl-carrier protein E2]-N6-octanoyl-L-lysine; Dihydrolipoyl-AMP; 4-Carboxy-1-hydroxybutyryl-ThPP

This pathway is Lipoic acid metabolism - Streptomyces lydicus 103.
KEGG pathway slc00785
Class: Metabolism > Metabolism of cofactors and vitamins

Modules complete in this genome
  Glycine cleavage system (M00621)
  Pyruvate oxidation, pyruvate => acetyl-CoA (M00307)
  Lipoic acid biosynthesis, plants and bacteria, octanoyl-ACP => dihydrolipoyl-E2/H (M00881)

Related pathways
  Citrate cycle (TCA cycle); Fatty acid biosynthesis; Glycine, serine and threonine metabolism; Valine, leucine and isoleucine degradation; Lysine degradation; Pyruvate metabolism
